One subsystem of Pichia pastoris (Fxe/biomodels), a genome-scale metabolic model of Komagataella pastoris: 9 reactions.

reaction | equation | compartment | EC | gene rule | PMID
Methanol:oxygen oxidereductase | Oxygen + Methanol → H2O2 + Formaldehyde | peroxisome | - | - | -
D-Xylulose-5-phosphate:formaldehyde glycolaldehydetransferase | Formaldehyde + D-Xylulose 5-phosphate → D-Glyceraldehyde 3-phosphate + Glycerone | peroxisome | - | - | -
ferrocytochrome-c:hydrogen-peroxide oxidoreductase | 2 Ferrocytochrome c + H2O2 → 2 Ferricytochrome c + 2 H2O | mitochondria | - | - | -
hydrogen-peroxide:hydrogen-peroxide oxidoreductase | 2 H2O2 → 2 H2O | peroxisome | - | - | -
superoxide:superoxide oxidoreductase | H2O2 → 2 H+ + Oxygen | peroxisome | - | - | -
superoxide:superoxide oxidoreductase | H2O2 → 2 H+ + Oxygen | cytoplasm | - | - | -
S-(hydroxymethyl)glutathione dehydrogenase | NAD+ + S-(Hydroxymethyl)glutathione → NADH + H+ + S-Formylglutathione | cytoplasm | - | - | -
S-Formylglutathione hydrolase | H2O + S-Formylglutathione ⇌ Formate + Glutathione | cytoplasm | - | - | -
S-(hydroxymethyl)glutathione synthase | Glutathione + Formaldehyde → S-(Hydroxymethyl)glutathione | cytoplasm | - | - | -

Subsystem: Methanol metabolism